One subsystem of pcSecKmarx_NG (edkerk/pcSecYeastSpecies), a genome-scale metabolic model of an organism or community that the file does not name: 21501 reactions and 269 genes (part 47 of 104).
The model file names no subsystems; reactions are grouped by the subsystem or pathway that their identifiers have in BiGG, VMH, KEGG or MetaCyc, so a group may be only a fragment of its pathway.

reaction | equation | compartment | EC | gene rule | PMID
KLMA_10782_export sp to cytosol | KLMA_10782_sp [endoplasmic reticulum] -> KLMA 10782 sp [cytoplasm] | several | - | - | -
KLMA_10782_OG_M1_Survaliancecplx formation of misfoled protein_Yos9p_Hrd1p_Hrd3p | 8 Ubiquitin for Transfer [cytoplasm] + KLMA_10782_OG_M1_misf_G5 [endoplasmic reticulum] -> 8 Ubiquitin [cytoplasm] + KLMA 10782 OG M1 misf G6 [cytoplasm] | several | - | - | -
KLMA 10782 OG M1 ERAD sec Dsk2p Rad23p Png1p Uba1p complex | KLMA 10782 OG M1 misf G6 [cytoplasm] -> 2 D-mannose [endoplasmic reticulum] + KLMA 10782 misfolding [cytoplasm] | several | - | - | -
KLMA 10782 OG M1 GOG G2 mature LDSV Arf1p Sec3p Sec5p Sec6p Sec8p Sec10p Sec15p Exo70p Exo84p Sec4p Chc1p Clc1p | H2O [cytoplasm] + GTP [cytoplasm] + KLMA 10782 OG M1 GOG G2 mature[Golgi] [Golgi] -> H+ [cytoplasm] + phosphate [cytoplasm] + GDP [cytoplasm] + KLMA_10782_folding [cell envelope] | several | - | - | -
r_0394_complex_formation | KLMA_10782_folding [cell envelope] -> r 0394 complex [cytoplasm] | several | - | - | -
r_0403_complex_formation | KLMA_10782_folding [cell envelope] -> r 0403 complex [cytoplasm] | several | - | - | -
r_0409_complex_formation | KLMA_10782_folding [cell envelope] -> r 0409 complex [cytoplasm] | several | - | - | -
KLMA_10787_Post_translation_PSTA_sec_BIP_NEFS_complex | 12 ATP [cytoplasm] + 12 H2O [cytoplasm] + KLMA 10787 translocate 3 [cytoplasm] -> 12 H+ [cytoplasm] + 12 ADP [cytoplasm] + 12 phosphate [cytoplasm] + KLMA_10787 [endoplasmic reticulum] | several | - | - | -
KLMA_10787_DSB_OG_M1_M9_Survaliancecplx formation of misfoled protein_Yos9p_Hrd1p_Hrd3p | 8 Ubiquitin for Transfer [cytoplasm] + KLMA_10787_DSB_OG_M1_M9_misf_G5 [endoplasmic reticulum] -> 8 Ubiquitin [cytoplasm] + KLMA 10787 DSB OG M1 M9 misf G6 [cytoplasm] | several | - | - | -
KLMA 10787 DSB OG M1 M9 ERAD sec Dsk2p Rad23p Png1p Uba1p complex | KLMA 10787 DSB OG M1 M9 misf G6 [cytoplasm] -> 8 N-acetyl-alpha-D-glucosamine 1-phosphate [cytoplasm] + 30 D-mannose [endoplasmic reticulum] + KLMA 10787 misfolding [cytoplasm] | several | - | - | -
KLMA 10787 DSB OG M1 M8 GNG M3GNA4G2S2 GOG G2 mature transportFromGolgiToOthercompartment | KLMA 10787 DSB OG M1 M8 GNG M3GNA4G2S2 GOG G2 mature[Golgi] [Golgi] -> KLMA 10787 folding [cytoplasm] | several | - | - | -
r_0560_complex_formation | KLMA 20243 folding [mitochondrion] + KLMA 10787 folding [cytoplasm] -> r 0560 complex [cytoplasm] | several | - | - | -
KLMA_10788 Signal peptidase | H2O [cytoplasm] + KLMA 10788 translocate 3 [cytoplasm] -> KLMA_10788 [endoplasmic reticulum] + KLMA_10788_sp [endoplasmic reticulum] | several | - | - | -
KLMA_10788_export sp to cytosol | KLMA_10788_sp [endoplasmic reticulum] -> KLMA 10788 sp [cytoplasm] | several | - | - | -
KLMA_10788_Survaliancecplx formation of misfoled protein_Yos9p_Hrd1p_Hrd3p | 8 Ubiquitin for Transfer [cytoplasm] + KLMA_10788_misf_G5 [endoplasmic reticulum] -> 8 Ubiquitin [cytoplasm] + KLMA 10788 misf G6 [cytoplasm] | several | - | - | -
KLMA 10788 mature LDSV Arf1p Sec3p Sec5p Sec6p Sec8p Sec10p Sec15p Exo70p Exo84p Sec4p Chc1p Clc1p | H2O [cytoplasm] + GTP [cytoplasm] + KLMA 10788 mature[Golgi] [Golgi] -> H+ [cytoplasm] + phosphate [cytoplasm] + GDP [cytoplasm] + KLMA_10788_folding [cell envelope] | several | - | - | -
r_1709_complex_formation | KLMA_10788_folding [cell envelope] -> r 1709 complex [cytoplasm] | several | - | - | -
KLMA_10789_Post_translation_PSTA_sec_BIP_NEFS_complex | 15 ATP [cytoplasm] + 15 H2O [cytoplasm] + KLMA 10789 translocate 3 [cytoplasm] -> 15 H+ [cytoplasm] + 15 ADP [cytoplasm] + 15 phosphate [cytoplasm] + KLMA_10789 [endoplasmic reticulum] | several | - | - | -
KLMA_10789_Survaliancecplx formation of misfoled protein_Yos9p_Hrd1p_Hrd3p | 8 Ubiquitin for Transfer [cytoplasm] + KLMA_10789_misf_G5 [endoplasmic reticulum] -> 8 Ubiquitin [cytoplasm] + KLMA 10789 misf G6 [cytoplasm] | several | - | - | -
KLMA 10789 mature LDSV Arf1p Sec3p Sec5p Sec6p Sec8p Sec10p Sec15p Exo70p Exo84p Sec4p Chc1p Clc1p | H2O [cytoplasm] + GTP [cytoplasm] + KLMA 10789 mature[Golgi] [Golgi] -> H+ [cytoplasm] + phosphate [cytoplasm] + GDP [cytoplasm] + KLMA_10789_folding [cell envelope] | several | - | - | -
r_1415_6_fwd_complex_formation | KLMA_10789_folding [cell envelope] -> r 1415 6 fwd complex [cytoplasm] | several | - | - | -
r_1415_6_rvs_complex_formation | KLMA_10789_folding [cell envelope] -> r 1415 6 rvs complex [cytoplasm] | several | - | - | -
r_1425_3_fwd_complex_formation | KLMA_10789_folding [cell envelope] -> r 1425 3 fwd complex [cytoplasm] | several | - | - | -
r_1425_3_rvs_complex_formation | KLMA_10789_folding [cell envelope] -> r 1425 3 rvs complex [cytoplasm] | several | - | - | -
r_1435_6_fwd_complex_formation | KLMA_10789_folding [cell envelope] -> r 1435 6 fwd complex [cytoplasm] | several | - | - | -
r_1435_6_rvs_complex_formation | KLMA_10789_folding [cell envelope] -> r 1435 6 rvs complex [cytoplasm] | several | - | - | -
r_1436_6_fwd_complex_formation | KLMA_10789_folding [cell envelope] -> r 1436 6 fwd complex [cytoplasm] | several | - | - | -
r_1436_6_rvs_complex_formation | KLMA_10789_folding [cell envelope] -> r 1436 6 rvs complex [cytoplasm] | several | - | - | -
r_1441_6_fwd_complex_formation | KLMA_10789_folding [cell envelope] -> r 1441 6 fwd complex [cytoplasm] | several | - | - | -
r_1441_6_rvs_complex_formation | KLMA_10789_folding [cell envelope] -> r 1441 6 rvs complex [cytoplasm] | several | - | - | -
r_1451_4_fwd_complex_formation | KLMA_10789_folding [cell envelope] -> r 1451 4 fwd complex [cytoplasm] | several | - | - | -
r_1451_4_rvs_complex_formation | KLMA_10789_folding [cell envelope] -> r 1451 4 rvs complex [cytoplasm] | several | - | - | -
r_1452_3_fwd_complex_formation | KLMA_10789_folding [cell envelope] -> r 1452 3 fwd complex [cytoplasm] | several | - | - | -
r_1452_3_rvs_complex_formation | KLMA_10789_folding [cell envelope] -> r 1452 3 rvs complex [cytoplasm] | several | - | - | -
r_1453_4_fwd_complex_formation | KLMA_10789_folding [cell envelope] -> r 1453 4 fwd complex [cytoplasm] | several | - | - | -
r_1453_4_rvs_complex_formation | KLMA_10789_folding [cell envelope] -> r 1453 4 rvs complex [cytoplasm] | several | - | - | -
r_1454_2_fwd_complex_formation | KLMA_10789_folding [cell envelope] -> r 1454 2 fwd complex [cytoplasm] | several | - | - | -
r_1454_2_rvs_complex_formation | KLMA_10789_folding [cell envelope] -> r 1454 2 rvs complex [cytoplasm] | several | - | - | -
r_1455_3_fwd_complex_formation | KLMA_10789_folding [cell envelope] -> r 1455 3 fwd complex [cytoplasm] | several | - | - | -
r_1455_3_rvs_complex_formation | KLMA_10789_folding [cell envelope] -> r 1455 3 rvs complex [cytoplasm] | several | - | - | -
r_1456_2_fwd_complex_formation | KLMA_10789_folding [cell envelope] -> r 1456 2 fwd complex [cytoplasm] | several | - | - | -
r_1456_2_rvs_complex_formation | KLMA_10789_folding [cell envelope] -> r 1456 2 rvs complex [cytoplasm] | several | - | - | -
r_1457_3_fwd_complex_formation | KLMA_10789_folding [cell envelope] -> r 1457 3 fwd complex [cytoplasm] | several | - | - | -
r_1457_3_rvs_complex_formation | KLMA_10789_folding [cell envelope] -> r 1457 3 rvs complex [cytoplasm] | several | - | - | -
r_1458_4_fwd_complex_formation | KLMA_10789_folding [cell envelope] -> r 1458 4 fwd complex [cytoplasm] | several | - | - | -
r_1458_4_rvs_complex_formation | KLMA_10789_folding [cell envelope] -> r 1458 4 rvs complex [cytoplasm] | several | - | - | -
r_1459_6_fwd_complex_formation | KLMA_10789_folding [cell envelope] -> r 1459 6 fwd complex [cytoplasm] | several | - | - | -
r_1459_6_rvs_complex_formation | KLMA_10789_folding [cell envelope] -> r 1459 6 rvs complex [cytoplasm] | several | - | - | -
r_1460_7_fwd_complex_formation | KLMA_10789_folding [cell envelope] -> r 1460 7 fwd complex [cytoplasm] | several | - | - | -
r_1460_7_rvs_complex_formation | KLMA_10789_folding [cell envelope] -> r 1460 7 rvs complex [cytoplasm] | several | - | - | -
r_1461_2_fwd_complex_formation | KLMA_10789_folding [cell envelope] -> r 1461 2 fwd complex [cytoplasm] | several | - | - | -
r_1461_2_rvs_complex_formation | KLMA_10789_folding [cell envelope] -> r 1461 2 rvs complex [cytoplasm] | several | - | - | -
r_1464_5_fwd_complex_formation | KLMA_10789_folding [cell envelope] -> r 1464 5 fwd complex [cytoplasm] | several | - | - | -
r_1464_5_rvs_complex_formation | KLMA_10789_folding [cell envelope] -> r 1464 5 rvs complex [cytoplasm] | several | - | - | -
r_1465_4_fwd_complex_formation | KLMA_10789_folding [cell envelope] -> r 1465 4 fwd complex [cytoplasm] | several | - | - | -
r_1465_4_rvs_complex_formation | KLMA_10789_folding [cell envelope] -> r 1465 4 rvs complex [cytoplasm] | several | - | - | -
r_1467_3_fwd_complex_formation | KLMA_10789_folding [cell envelope] -> r 1467 3 fwd complex [cytoplasm] | several | - | - | -
r_1467_3_rvs_complex_formation | KLMA_10789_folding [cell envelope] -> r 1467 3 rvs complex [cytoplasm] | several | - | - | -
r_1468_4_fwd_complex_formation | KLMA_10789_folding [cell envelope] -> r 1468 4 fwd complex [cytoplasm] | several | - | - | -
r_1468_4_rvs_complex_formation | KLMA_10789_folding [cell envelope] -> r 1468 4 rvs complex [cytoplasm] | several | - | - | -
r_1469_4_fwd_complex_formation | KLMA_10789_folding [cell envelope] -> r 1469 4 fwd complex [cytoplasm] | several | - | - | -
r_1469_4_rvs_complex_formation | KLMA_10789_folding [cell envelope] -> r 1469 4 rvs complex [cytoplasm] | several | - | - | -
r_1471_6_fwd_complex_formation | KLMA_10789_folding [cell envelope] -> r 1471 6 fwd complex [cytoplasm] | several | - | - | -
r_1471_6_rvs_complex_formation | KLMA_10789_folding [cell envelope] -> r 1471 6 rvs complex [cytoplasm] | several | - | - | -
r_1472_6_fwd_complex_formation | KLMA_10789_folding [cell envelope] -> r 1472 6 fwd complex [cytoplasm] | several | - | - | -
r_1472_6_rvs_complex_formation | KLMA_10789_folding [cell envelope] -> r 1472 6 rvs complex [cytoplasm] | several | - | - | -
r_1473_4_fwd_complex_formation | KLMA_10789_folding [cell envelope] -> r 1473 4 fwd complex [cytoplasm] | several | - | - | -
r_1473_4_rvs_complex_formation | KLMA_10789_folding [cell envelope] -> r 1473 4 rvs complex [cytoplasm] | several | - | - | -
r_1474_4_fwd_complex_formation | KLMA_10789_folding [cell envelope] -> r 1474 4 fwd complex [cytoplasm] | several | - | - | -
r_1474_4_rvs_complex_formation | KLMA_10789_folding [cell envelope] -> r 1474 4 rvs complex [cytoplasm] | several | - | - | -
Importing KLMA_10794 into mm | KLMA 10794 peptide [cytoplasm] -> KLMA_10794_peptide [mitochondrial membrane] | several | - | - | -
export KLMA_10794 subunit from mm | KLMA_10794_subunit [mitochondrial membrane] -> KLMA 10794 subunit [cytoplasm] | several | - | - | -
Importing KLMA_10797 into m | KLMA 10797 peptide [cytoplasm] -> KLMA 10797 peptide [mitochondrion] | several | - | - | -
export KLMA_10797 subunit from m | KLMA 10797 subunit [mitochondrion] -> KLMA 10797 subunit [cytoplasm] | several | - | - | -
Importing KLMA_10804 into m | KLMA 10804 peptide [cytoplasm] -> KLMA 10804 peptide [mitochondrion] | several | - | - | -
export KLMA_10804 subunit from m | KLMA 10804 subunit [mitochondrion] -> KLMA 10804 subunit [cytoplasm] | several | - | - | -
Importing KLMA_10807 into m | KLMA 10807 peptide [cytoplasm] -> KLMA 10807 peptide [mitochondrion] | several | - | - | -
export KLMA_10807 subunit from m | KLMA 10807 subunit [mitochondrion] -> KLMA 10807 subunit [cytoplasm] | several | - | - | -
KLMA_10811 Signal peptidase | H2O [cytoplasm] + KLMA 10811 translocate 3 [cytoplasm] -> KLMA_10811 [endoplasmic reticulum] + KLMA_10811_sp [endoplasmic reticulum] | several | - | - | -
KLMA_10811_export sp to cytosol | KLMA_10811_sp [endoplasmic reticulum] -> KLMA 10811 sp [cytoplasm] | several | - | - | -
KLMA 10811 M9 ERADM sec Sbh1p Sss1p Ssh1p Cdc48p Ubx2p Ufd1p Npl4p complex | 8 Ubiquitin for Transfer [cytoplasm] + KLMA_10811_M9_misf_G5 [endoplasmic reticulum] -> 8 Ubiquitin [cytoplasm] + KLMA 10811 M9 misf G6 [cytoplasm] | several | - | - | -
KLMA 10811 M9 ERAD sec Dsk2p Rad23p Png1p Uba1p complex | KLMA 10811 M9 misf G6 [cytoplasm] -> 6 N-acetyl-alpha-D-glucosamine 1-phosphate [cytoplasm] + 21 D-mannose [endoplasmic reticulum] + KLMA 10811 misfolding [cytoplasm] | several | - | - | -
KLMA 10811 M8 GNG M3GNA4G2S2 mature GLER COPI formation Arf1p Gea1p Gea2p Rer1p Erd2p Cop1p Sec26p Sec27p Sec21p Ret2p Sec28p Ret3p | 2 H2O [cytoplasm] + 2 GTP [cytoplasm] + KLMA 10811 M8 GNG M3GNA4G2S2 mature[Golgi] [Golgi] -> 2 H+ [cytoplasm] + 2 phosphate [cytoplasm] + 2 GDP [cytoplasm] + KLMA 10811 M8 GNG M3GNA4G2S2 mature COPI G1 [cytoplasm] | several | - | - | -
KLMA 10811 M8 GNG M3GNA4G2S2 mature GLER COPI uncoating and fission Rer1p Ret2p Cop1p Sec27p Sec21p Bet1p | KLMA 10811 M8 GNG M3GNA4G2S2 mature COPI G1 [cytoplasm] -> KLMA_10811_mature [endoplasmic reticulum] | several | - | - | -
KLMA_10831 Signal peptidase | H2O [cytoplasm] + KLMA 10831 translocate 3 [cytoplasm] -> KLMA_10831 [endoplasmic reticulum] + KLMA_10831_sp [endoplasmic reticulum] | several | - | - | -
KLMA_10831_export sp to cytosol | KLMA_10831_sp [endoplasmic reticulum] -> KLMA 10831 sp [cytoplasm] | several | - | - | -
KLMA_10831_M9_Survaliancecplx formation of misfoled protein_Yos9p_Hrd1p_Hrd3p | 8 Ubiquitin for Transfer [cytoplasm] + KLMA_10831_M9_misf_G5 [endoplasmic reticulum] -> 8 Ubiquitin [cytoplasm] + KLMA 10831 M9 misf G6 [cytoplasm] | several | - | - | -
KLMA 10831 M9 ERAD sec Dsk2p Rad23p Png1p Uba1p complex | KLMA 10831 M9 misf G6 [cytoplasm] -> 10 N-acetyl-alpha-D-glucosamine 1-phosphate [cytoplasm] + 35 D-mannose [endoplasmic reticulum] + KLMA 10831 misfolding [cytoplasm] | several | - | - | -
KLMA 10831 M8 GNG M3GNA4G2S2 mature LDSV Arf1p Sec3p Sec5p Sec6p Sec8p Sec10p Sec15p Exo70p Exo84p Sec4p Chc1p Clc1p | H2O [cytoplasm] + GTP [cytoplasm] + KLMA 10831 M8 GNG M3GNA4G2S2 mature[Golgi] [Golgi] -> H+ [cytoplasm] + phosphate [cytoplasm] + GDP [cytoplasm] + KLMA_10831_folding [cell envelope] | several | - | - | -
r_1310_12_fwd_complex_formation | KLMA_10831_folding [cell envelope] -> r 1310 12 fwd complex [cytoplasm] | several | - | - | -
r_1310_12_rvs_complex_formation | KLMA_10831_folding [cell envelope] -> r 1310 12 rvs complex [cytoplasm] | several | - | - | -
r_1360_12_fwd_complex_formation | KLMA_10831_folding [cell envelope] -> r 1360 12 fwd complex [cytoplasm] | several | - | - | -
r_1360_12_rvs_complex_formation | KLMA_10831_folding [cell envelope] -> r 1360 12 rvs complex [cytoplasm] | several | - | - | -
r_1478_26_fwd_complex_formation | KLMA_10831_folding [cell envelope] -> r 1478 26 fwd complex [cytoplasm] | several | - | - | -
r_1478_26_rvs_complex_formation | KLMA_10831_folding [cell envelope] -> r 1478 26 rvs complex [cytoplasm] | several | - | - | -
KLMA_10834 Signal peptidase | H2O [cytoplasm] + KLMA 10834 translocate 3 [cytoplasm] -> KLMA_10834 [endoplasmic reticulum] + KLMA_10834_sp [endoplasmic reticulum] | several | - | - | -
KLMA_10834_export sp to cytosol | KLMA_10834_sp [endoplasmic reticulum] -> KLMA 10834 sp [cytoplasm] | several | - | - | -
KLMA_10834_DSB_M9_Survaliancecplx formation of misfoled protein_Yos9p_Hrd1p_Hrd3p | 8 Ubiquitin for Transfer [cytoplasm] + KLMA_10834_DSB_M9_misf_G5 [endoplasmic reticulum] -> 8 Ubiquitin [cytoplasm] + KLMA 10834 DSB M9 misf G6 [cytoplasm] | several | - | - | -
KLMA 10834 DSB M9 ERAD sec Dsk2p Rad23p Png1p Uba1p complex | KLMA 10834 DSB M9 misf G6 [cytoplasm] -> 10 N-acetyl-alpha-D-glucosamine 1-phosphate [cytoplasm] + 35 D-mannose [endoplasmic reticulum] + KLMA 10834 misfolding [cytoplasm] | several | - | - | -
KLMA 10834 DSB M8 GNG M3GNA4G2S2 mature HDSVI Arf1p Pep12p Swa2p Chc1p Clc1p Apl4p Apl2p Apm1p Aps1p | H2O [cytoplasm] + GTP [cytoplasm] + KLMA 10834 DSB M8 GNG M3GNA4G2S2 mature[Golgi] [Golgi] -> H+ [cytoplasm] + phosphate [cytoplasm] + GDP [cytoplasm] + KLMA_10834_DSB_M8_GNG_M3GNA4G2S2_mature [cell envelope] | several | - | - | -
KLMA 10834 DSB M8 GNG M3GNA4G2S2 mature HDSVII Vps1p Chc1p Clc1p | H2O [cytoplasm] + GTP [cytoplasm] + KLMA_10834_DSB_M8_GNG_M3GNA4G2S2_mature [cell envelope] -> H+ [cytoplasm] + phosphate [cytoplasm] + GDP [cytoplasm] + KLMA 10834 folding [extracellular] | several | - | - | -
r_1140_1_complex_formation | KLMA 10834 folding [extracellular] -> r 1140 1 complex [cytoplasm] | several | - | - | -
KLMA_10836_Post_translation_PSTA_sec_BIP_NEFS_complex | 13 ATP [cytoplasm] + 13 H2O [cytoplasm] + KLMA 10836 translocate 3 [cytoplasm] -> 13 H+ [cytoplasm] + 13 ADP [cytoplasm] + 13 phosphate [cytoplasm] + KLMA_10836 [endoplasmic reticulum] | several | - | - | -
KLMA_10836_Survaliancecplx formation of misfoled protein_Yos9p_Hrd1p_Hrd3p | 8 Ubiquitin for Transfer [cytoplasm] + KLMA_10836_misf_G5 [endoplasmic reticulum] -> 8 Ubiquitin [cytoplasm] + KLMA 10836 misf G6 [cytoplasm] | several | - | - | -
KLMA 10836 mature LDSV Arf1p Sec3p Sec5p Sec6p Sec8p Sec10p Sec15p Exo70p Exo84p Sec4p Chc1p Clc1p | H2O [cytoplasm] + GTP [cytoplasm] + KLMA 10836 mature[Golgi] [Golgi] -> H+ [cytoplasm] + phosphate [cytoplasm] + GDP [cytoplasm] + KLMA_10836_folding [cell envelope] | several | - | - | -
r_1320_1_complex_formation | KLMA_10836_folding [cell envelope] -> r 1320 1 complex [cytoplasm] | several | - | - | -
r_1329_1_complex_formation | KLMA_10836_folding [cell envelope] -> r 1329 1 complex [cytoplasm] | several | - | - | -
r_1351_1_complex_formation | KLMA_10836_folding [cell envelope] -> r 1351 1 complex [cytoplasm] | several | - | - | -
r_1386_1_complex_formation | KLMA_10836_folding [cell envelope] -> r 1386 1 complex [cytoplasm] | several | - | - | -
r_1387_1_complex_formation | KLMA_10836_folding [cell envelope] -> r 1387 1 complex [cytoplasm] | several | - | - | -
KLMA_20004_Post_translation_PSTA_sec_BIP_NEFS_complex | 20 ATP [cytoplasm] + 20 H2O [cytoplasm] + KLMA 20004 translocate 3 [cytoplasm] -> 20 H+ [cytoplasm] + 20 ADP [cytoplasm] + 20 phosphate [cytoplasm] + KLMA_20004 [endoplasmic reticulum] | several | - | - | -
KLMA_20004_Survaliancecplx formation of misfoled protein_Yos9p_Hrd1p_Hrd3p | 8 Ubiquitin for Transfer [cytoplasm] + KLMA_20004_misf_G5 [endoplasmic reticulum] -> 8 Ubiquitin [cytoplasm] + KLMA 20004 misf G6 [cytoplasm] | several | - | - | -
KLMA 20004 mature LDSV Arf1p Sec3p Sec5p Sec6p Sec8p Sec10p Sec15p Exo70p Exo84p Sec4p Chc1p Clc1p | H2O [cytoplasm] + GTP [cytoplasm] + KLMA 20004 mature[Golgi] [Golgi] -> H+ [cytoplasm] + phosphate [cytoplasm] + GDP [cytoplasm] + KLMA_20004_folding [cell envelope] | several | - | - | -
r_1615_complex_formation | KLMA_20004_folding [cell envelope] -> r 1615 complex [cytoplasm] | several | - | - | -
Importing KLMA_20005 into m | KLMA 20005 peptide [cytoplasm] -> KLMA 20005 peptide [mitochondrion] | several | - | - | -
export KLMA_20005 subunit from m | KLMA 20005 subunit [mitochondrion] -> KLMA 20005 subunit [cytoplasm] | several | - | - | -
KLMA_20008 Signal peptidase | H2O [cytoplasm] + KLMA 20008 translocate 3 [cytoplasm] -> KLMA_20008 [endoplasmic reticulum] + KLMA_20008_sp [endoplasmic reticulum] | several | - | - | -
KLMA_20008_OG_EROG_Pmt2p_Pmt5p_Pmt1p_Pmt6p_Pmt4p_Pmt3p_complex ER O-glycosylation | 2 dolichyl D-mannosyl phosphate [endoplasmic reticulum] + KLMA_20008 [endoplasmic reticulum] -> 2 dolichyl phosphate[endoplasmic reticulum] + KLMA_20008_OG_M1 [endoplasmic reticulum] | several | - | - | -
KLMA_20008_export sp to cytosol | KLMA_20008_sp [endoplasmic reticulum] -> KLMA 20008 sp [cytoplasm] | several | - | - | -
KLMA_20008_OG_M1_M9_Survaliancecplx formation of misfoled protein_Yos9p_Hrd1p_Hrd3p | 8 Ubiquitin for Transfer [cytoplasm] + KLMA_20008_OG_M1_M9_misf_G5 [endoplasmic reticulum] -> 8 Ubiquitin [cytoplasm] + KLMA 20008 OG M1 M9 misf G6 [cytoplasm] | several | - | - | -
KLMA 20008 OG M1 M9 ERAD sec Dsk2p Rad23p Png1p Uba1p complex | KLMA 20008 OG M1 M9 misf G6 [cytoplasm] -> 6 N-acetyl-alpha-D-glucosamine 1-phosphate [cytoplasm] + 23 D-mannose [endoplasmic reticulum] + KLMA 20008 misfolding [cytoplasm] | several | - | - | -
KLMA 20008 OG M1 M8 GNG M3GNA4G2S2 GOG G2 mature LDSV Arf1p Sec3p Sec5p Sec6p Sec8p Sec10p Sec15p Exo70p Exo84p Sec4p Chc1p Clc1p | H2O [cytoplasm] + GTP [cytoplasm] + KLMA 20008 OG M1 M8 GNG M3GNA4G2S2 GOG G2 mature[Golgi] [Golgi] -> H+ [cytoplasm] + phosphate [cytoplasm] + GDP [cytoplasm] + KLMA_20008_folding [cell envelope] | several | - | - | -
r_1176_5_fwd_complex_formation | KLMA_20008_folding [cell envelope] -> r 1176 5 fwd complex [cytoplasm] | several | - | - | -
r_1176_5_rvs_complex_formation | KLMA_20008_folding [cell envelope] -> r 1176 5 rvs complex [cytoplasm] | several | - | - | -
KLMA_20009_Post_translation_PSTA_sec_BIP_NEFS_complex | 7 ATP [cytoplasm] + 7 H2O [cytoplasm] + KLMA 20009 translocate 3 [cytoplasm] -> 7 H+ [cytoplasm] + 7 ADP [cytoplasm] + 7 phosphate [cytoplasm] + KLMA_20009 [endoplasmic reticulum] | several | - | - | -
KLMA_20009_Survaliancecplx formation of misfoled protein_Yos9p_Hrd1p_Hrd3p | 8 Ubiquitin for Transfer [cytoplasm] + KLMA_20009_misf_G5 [endoplasmic reticulum] -> 8 Ubiquitin [cytoplasm] + KLMA 20009 misf G6 [cytoplasm] | several | - | - | -
KLMA 20009 mature LDSV Arf1p Sec3p Sec5p Sec6p Sec8p Sec10p Sec15p Exo70p Exo84p Sec4p Chc1p Clc1p | H2O [cytoplasm] + GTP [cytoplasm] + KLMA 20009 mature[Golgi] [Golgi] -> H+ [cytoplasm] + phosphate [cytoplasm] + GDP [cytoplasm] + KLMA_20009_folding [cell envelope] | several | - | - | -
r_1554_1_fwd_complex_formation | KLMA_20009_folding [cell envelope] -> r 1554 1 fwd complex [cytoplasm] | several | - | - | -
r_1554_1_rvs_complex_formation | KLMA_20009_folding [cell envelope] -> r 1554 1 rvs complex [cytoplasm] | several | - | - | -
r_1563_1_fwd_complex_formation | KLMA_20009_folding [cell envelope] -> r 1563 1 fwd complex [cytoplasm] | several | - | - | -
r_1563_1_rvs_complex_formation | KLMA_20009_folding [cell envelope] -> r 1563 1 rvs complex [cytoplasm] | several | - | - | -
KLMA_20033_Post_translation_PSTA_sec_BIP_NEFS_complex | 12 ATP [cytoplasm] + 12 H2O [cytoplasm] + KLMA 20033 translocate 3 [cytoplasm] -> 12 H+ [cytoplasm] + 12 ADP [cytoplasm] + 12 phosphate [cytoplasm] + KLMA_20033 [endoplasmic reticulum] | several | - | - | -
KLMA_20033_Survaliancecplx formation of misfoled protein_Yos9p_Hrd1p_Hrd3p | 8 Ubiquitin for Transfer [cytoplasm] + KLMA_20033_misf_G5 [endoplasmic reticulum] -> 8 Ubiquitin [cytoplasm] + KLMA 20033 misf G6 [cytoplasm] | several | - | - | -
KLMA 20033 mature LDSV Arf1p Sec3p Sec5p Sec6p Sec8p Sec10p Sec15p Exo70p Exo84p Sec4p Chc1p Clc1p | H2O [cytoplasm] + GTP [cytoplasm] + KLMA 20033 mature[Golgi] [Golgi] -> H+ [cytoplasm] + phosphate [cytoplasm] + GDP [cytoplasm] + KLMA_20033_folding [cell envelope] | several | - | - | -
r_1022_fwd_complex_formation | KLMA_20033_folding [cell envelope] -> r 1022 fwd complex [cytoplasm] | several | - | - | -
r_1022_rvs_complex_formation | KLMA_20033_folding [cell envelope] -> r 1022 rvs complex [cytoplasm] | several | - | - | -
Importing KLMA_20043 into m | KLMA 20043 peptide [cytoplasm] -> KLMA 20043 peptide [mitochondrion] | several | - | - | -
export KLMA_20043 subunit from m | KLMA 20043 subunit [mitochondrion] -> KLMA 20043 subunit [cytoplasm] | several | - | - | -
KLMA_20048_Post_translation_PSTA_sec_BIP_NEFS_complex | 19 ATP [cytoplasm] + 19 H2O [cytoplasm] + KLMA 20048 translocate 3 [cytoplasm] -> 19 H+ [cytoplasm] + 19 ADP [cytoplasm] + 19 phosphate [cytoplasm] + KLMA_20048 [endoplasmic reticulum] | several | - | - | -
KLMA_20048_Survaliancecplx formation of misfoled protein_Yos9p_Hrd1p_Hrd3p | 8 Ubiquitin for Transfer [cytoplasm] + KLMA_20048_misf_G5 [endoplasmic reticulum] -> 8 Ubiquitin [cytoplasm] + KLMA 20048 misf G6 [cytoplasm] | several | - | - | -
KLMA 20048 mature GLER COPI formation Arf1p Gea1p Gea2p Rer1p Erd2p Cop1p Sec26p Sec27p Sec21p Ret2p Sec28p Ret3p | 2 H2O [cytoplasm] + 2 GTP [cytoplasm] + KLMA 20048 mature[Golgi] [Golgi] -> 2 H+ [cytoplasm] + 2 phosphate [cytoplasm] + 2 GDP [cytoplasm] + KLMA 20048 mature COPI G1 [cytoplasm] | several | - | - | -
KLMA 20048 mature GLER COPI uncoating and fission Rer1p Ret2p Cop1p Sec27p Sec21p Bet1p | KLMA 20048 mature COPI G1 [cytoplasm] -> KLMA_20048_mature [endoplasmic reticulum] | several | - | - | -
KLMA_20048_mature_GLER3_final demand | KLMA_20048_mature [endoplasmic reticulum] -> KLMA_20048_folding [endoplasmic reticulum membrane] | several | - | - | -
r_0879_fwd_complex_formation | KLMA_20048_folding [endoplasmic reticulum membrane] -> r 0879 fwd complex [cytoplasm] | several | - | - | -
r_0879_rvs_complex_formation | KLMA_20048_folding [endoplasmic reticulum membrane] -> r 0879 rvs complex [cytoplasm] | several | - | - | -
Importing KLMA_20057 into p | KLMA 20057 peptide [cytoplasm] -> KLMA 20057 peptide [peroxisome] | several | - | - | -
export KLMA_20057 subunit from p | KLMA 20057 subunit [peroxisome] -> KLMA 20057 subunit [cytoplasm] | several | - | - | -
Importing KLMA_20062 into m | KLMA 20062 peptide [cytoplasm] -> KLMA 20062 peptide [mitochondrion] | several | - | - | -
export KLMA_20062 subunit from m | KLMA 20062 subunit [mitochondrion] -> KLMA 20062 subunit [cytoplasm] | several | - | - | -
KLMA_20085 Signal peptidase | H2O [cytoplasm] + KLMA 20085 translocate 3 [cytoplasm] -> KLMA_20085 [endoplasmic reticulum] + KLMA_20085_sp [endoplasmic reticulum] | several | - | - | -
KLMA_20085_export sp to cytosol | KLMA_20085_sp [endoplasmic reticulum] -> KLMA 20085 sp [cytoplasm] | several | - | - | -
KLMA_20085_GPI_G6_M9_Survaliancecplx formation of misfoled protein_Yos9p_Hrd1p_Hrd3p | 8 Ubiquitin for Transfer [cytoplasm] + KLMA_20085_GPI_G6_M9_misf_G5 [endoplasmic reticulum] -> 8 Ubiquitin [cytoplasm] + KLMA 20085 GPI G6 M9 misf G6 [cytoplasm] | several | - | - | -
KLMA 20085 GPI G6 M9 ERAD sec Dsk2p Rad23p Png1p Uba1p complex | KLMA 20085 GPI G6 M9 misf G6 [cytoplasm] -> 2 N-acetyl-alpha-D-glucosamine 1-phosphate [cytoplasm] + 7 D-mannose [endoplasmic reticulum] + KLMA 20085 misfolding [cytoplasm] | several | - | - | -
KLMA 20085 GPI G6 M8 GNG M3GNA4G2S2 mature LDSV Arf1p Sec3p Sec5p Sec6p Sec8p Sec10p Sec15p Exo70p Exo84p Sec4p Chc1p Clc1p | H2O [cytoplasm] + GTP [cytoplasm] + KLMA 20085 GPI G6 M8 GNG M3GNA4G2S2 mature[Golgi] [Golgi] -> H+ [cytoplasm] + phosphate [cytoplasm] + GDP [cytoplasm] + KLMA_20085_folding [cell envelope] | several | - | - | -
r_0177_8_complex_formation | KLMA_20085_folding [cell envelope] -> r 0177 8 complex [cytoplasm] | several | - | - | -
KLMA_20093 Signal peptidase | H2O [cytoplasm] + KLMA 20093 translocate 3 [cytoplasm] -> KLMA_20093 [endoplasmic reticulum] + KLMA_20093_sp [endoplasmic reticulum] | several | - | - | -
KLMA_20093_export sp to cytosol | KLMA_20093_sp [endoplasmic reticulum] -> KLMA 20093 sp [cytoplasm] | several | - | - | -
KLMA_20093_Survaliancecplx formation of misfoled protein_Yos9p_Hrd1p_Hrd3p | 8 Ubiquitin for Transfer [cytoplasm] + KLMA_20093_misf_G5 [endoplasmic reticulum] -> 8 Ubiquitin [cytoplasm] + KLMA 20093 misf G6 [cytoplasm] | several | - | - | -
KLMA 20093 mature GLER COPI formation Arf1p Gea1p Gea2p Rer1p Erd2p Cop1p Sec26p Sec27p Sec21p Ret2p Sec28p Ret3p | 2 H2O [cytoplasm] + 2 GTP [cytoplasm] + KLMA 20093 mature[Golgi] [Golgi] -> 2 H+ [cytoplasm] + 2 phosphate [cytoplasm] + 2 GDP [cytoplasm] + KLMA 20093 mature COPI G1 [cytoplasm] | several | - | - | -
KLMA 20093 mature GLER COPI uncoating and fission Rer1p Ret2p Cop1p Sec27p Sec21p Bet1p | KLMA 20093 mature COPI G1 [cytoplasm] -> KLMA_20093_mature [endoplasmic reticulum] | several | - | - | -
KLMA_20093_mature_GLER3_final demand | KLMA_20093_mature [endoplasmic reticulum] -> KLMA_20093_folding [endoplasmic reticulum membrane] | several | - | - | -
r_1223_12_complex_formation | KLMA_20093_folding [endoplasmic reticulum membrane] -> r 1223 12 complex [cytoplasm] | several | - | - | -
r_1225_12_complex_formation | KLMA_20093_folding [endoplasmic reticulum membrane] -> r 1225 12 complex [cytoplasm] | several | - | - | -
r_1227_11_complex_formation | KLMA_20093_folding [endoplasmic reticulum membrane] -> r 1227 11 complex [cytoplasm] | several | - | - | -
r_1229_11_complex_formation | KLMA_20093_folding [endoplasmic reticulum membrane] -> r 1229 11 complex [cytoplasm] | several | - | - | -
r_1231_11_complex_formation | KLMA_20093_folding [endoplasmic reticulum membrane] -> r 1231 11 complex [cytoplasm] | several | - | - | -
r_1280_11_complex_formation | KLMA_20093_folding [endoplasmic reticulum membrane] -> r 1280 11 complex [cytoplasm] | several | - | - | -
r_1287_11_complex_formation | KLMA_20093_folding [endoplasmic reticulum membrane] -> r 1287 11 complex [cytoplasm] | several | - | - | -
r_1290_11_complex_formation | KLMA_20093_folding [endoplasmic reticulum membrane] -> r 1290 11 complex [cytoplasm] | several | - | - | -
r_1300_10_complex_formation | KLMA_20093_folding [endoplasmic reticulum membrane] -> r 1300 10 complex [cytoplasm] | several | - | - | -
r_1302_11_complex_formation | KLMA_20093_folding [endoplasmic reticulum membrane] -> r 1302 11 complex [cytoplasm] | several | - | - | -
KLMA_20099_Post_translation_PSTA_sec_BIP_NEFS_complex | 7 ATP [cytoplasm] + 7 H2O [cytoplasm] + KLMA 20099 translocate 3 [cytoplasm] -> 7 H+ [cytoplasm] + 7 ADP [cytoplasm] + 7 phosphate [cytoplasm] + KLMA_20099 [endoplasmic reticulum] | several | - | - | -
KLMA_20099_Survaliancecplx formation of misfoled protein_Yos9p_Hrd1p_Hrd3p | 8 Ubiquitin for Transfer [cytoplasm] + KLMA_20099_misf_G5 [endoplasmic reticulum] -> 8 Ubiquitin [cytoplasm] + KLMA 20099 misf G6 [cytoplasm] | several | - | - | -
KLMA 20099 mature LDSV Arf1p Sec3p Sec5p Sec6p Sec8p Sec10p Sec15p Exo70p Exo84p Sec4p Chc1p Clc1p | H2O [cytoplasm] + GTP [cytoplasm] + KLMA 20099 mature[Golgi] [Golgi] -> H+ [cytoplasm] + phosphate [cytoplasm] + GDP [cytoplasm] + KLMA_20099_folding [cell envelope] | several | - | - | -
r_1554_2_fwd_complex_formation | KLMA_20099_folding [cell envelope] -> r 1554 2 fwd complex [cytoplasm] | several | - | - | -
r_1554_2_rvs_complex_formation | KLMA_20099_folding [cell envelope] -> r 1554 2 rvs complex [cytoplasm] | several | - | - | -
r_1563_2_fwd_complex_formation | KLMA_20099_folding [cell envelope] -> r 1563 2 fwd complex [cytoplasm] | several | - | - | -
r_1563_2_rvs_complex_formation | KLMA_20099_folding [cell envelope] -> r 1563 2 rvs complex [cytoplasm] | several | - | - | -
Importing KLMA_20105 into m | KLMA 20105 peptide [cytoplasm] -> KLMA 20105 peptide [mitochondrion] | several | - | - | -
export KLMA_20105 subunit from m | KLMA 20105 subunit [mitochondrion] -> KLMA 20105 subunit [cytoplasm] | several | - | - | -
KLMA_20114 Signal peptidase | H2O [cytoplasm] + KLMA 20114 translocate 3 [cytoplasm] -> KLMA_20114 [endoplasmic reticulum] + KLMA_20114_sp [endoplasmic reticulum] | several | - | - | -
KLMA_20114_OG_EROG_Pmt2p_Pmt5p_Pmt1p_Pmt6p_Pmt4p_Pmt3p_complex ER O-glycosylation | 2 dolichyl D-mannosyl phosphate [endoplasmic reticulum] + KLMA_20114 [endoplasmic reticulum] -> 2 dolichyl phosphate[endoplasmic reticulum] + KLMA_20114_OG_M1 [endoplasmic reticulum] | several | - | - | -
KLMA_20114_export sp to cytosol | KLMA_20114_sp [endoplasmic reticulum] -> KLMA 20114 sp [cytoplasm] | several | - | - | -
KLMA 20114 OG M1 M9 ERADM sec Sbh1p Sss1p Ssh1p Cdc48p Ubx2p Ufd1p Npl4p complex | 8 Ubiquitin for Transfer [cytoplasm] + KLMA_20114_OG_M1_M9_misf_G5 [endoplasmic reticulum] -> 8 Ubiquitin [cytoplasm] + KLMA 20114 OG M1 M9 misf G6 [cytoplasm] | several | - | - | -
KLMA 20114 OG M1 M9 ERAD sec Dsk2p Rad23p Png1p Uba1p complex | KLMA 20114 OG M1 M9 misf G6 [cytoplasm] -> 2 N-acetyl-alpha-D-glucosamine 1-phosphate [cytoplasm] + 9 D-mannose [endoplasmic reticulum] + KLMA 20114 misfolding [cytoplasm] | several | - | - | -
KLMA 20114 OG M1 M8 GNG M3GNA4G2S2 GOG G2 mature GLER COPI formation Arf1p Gea1p Gea2p Rer1p Erd2p Cop1p Sec26p Sec27p Sec21p Ret2p Sec28p Ret3p | 2 H2O [cytoplasm] + 2 GTP [cytoplasm] + KLMA 20114 OG M1 M8 GNG M3GNA4G2S2 GOG G2 mature[Golgi] [Golgi] -> 2 H+ [cytoplasm] + 2 phosphate [cytoplasm] + 2 GDP [cytoplasm] + KLMA 20114 OG M1 M8 GNG M3GNA4G2S2 GOG G2 mature COPI G1 [cytoplasm] | several | - | - | -
KLMA 20114 OG M1 M8 GNG M3GNA4G2S2 GOG G2 mature GLER COPI uncoating and fission Rer1p Ret2p Cop1p Sec27p Sec21p Bet1p | KLMA 20114 OG M1 M8 GNG M3GNA4G2S2 GOG G2 mature COPI G1 [cytoplasm] -> KLMA_20114_mature [endoplasmic reticulum] | several | - | - | -
KLMA_20114_OG_M1_M8_GNG_M3GNA4G2S2_GOG_G2_mature_GLER3_final demand | KLMA_20114_mature [endoplasmic reticulum] -> KLMA_20114_folding [endoplasmic reticulum membrane] | several | - | - | -
r_1173_2_fwd_complex_formation | KLMA_20114_folding [endoplasmic reticulum membrane] -> r 1173 2 fwd complex [cytoplasm] | several | - | - | -
r_1173_2_rvs_complex_formation | KLMA_20114_folding [endoplasmic reticulum membrane] -> r 1173 2 rvs complex [cytoplasm] | several | - | - | -
KLMA_20129_Post_translation_PSTA_sec_BIP_NEFS_complex | 7 ATP [cytoplasm] + 7 H2O [cytoplasm] + KLMA 20129 translocate 3 [cytoplasm] -> 7 H+ [cytoplasm] + 7 ADP [cytoplasm] + 7 phosphate [cytoplasm] + KLMA_20129 [endoplasmic reticulum] | several | - | - | -
KLMA_20129_Survaliancecplx formation of misfoled protein_Yos9p_Hrd1p_Hrd3p | 8 Ubiquitin for Transfer [cytoplasm] + KLMA_20129_misf_G5 [endoplasmic reticulum] -> 8 Ubiquitin [cytoplasm] + KLMA 20129 misf G6 [cytoplasm] | several | - | - | -
KLMA 20129 mature LDSV Arf1p Sec3p Sec5p Sec6p Sec8p Sec10p Sec15p Exo70p Exo84p Sec4p Chc1p Clc1p | H2O [cytoplasm] + GTP [cytoplasm] + KLMA 20129 mature[Golgi] [Golgi] -> H+ [cytoplasm] + phosphate [cytoplasm] + GDP [cytoplasm] + KLMA_20129_folding [cell envelope] | several | - | - | -
r_1631_1_fwd_complex_formation | KLMA_20129_folding [cell envelope] -> r 1631 1 fwd complex [cytoplasm] | several | - | - | -
r_1631_1_rvs_complex_formation | KLMA_20129_folding [cell envelope] -> r 1631 1 rvs complex [cytoplasm] | several | - | - | -
KLMA_20151 Signal peptidase | H2O [cytoplasm] + KLMA 20151 translocate 3 [cytoplasm] -> KLMA_20151 [endoplasmic reticulum] + KLMA_20151_sp [endoplasmic reticulum] | several | - | - | -
KLMA_20151_export sp to cytosol | KLMA_20151_sp [endoplasmic reticulum] -> KLMA 20151 sp [cytoplasm] | several | - | - | -
KLMA_20151_M9_Survaliancecplx formation of misfoled protein_Yos9p_Hrd1p_Hrd3p | 8 Ubiquitin for Transfer [cytoplasm] + KLMA_20151_M9_misf_G5 [endoplasmic reticulum] -> 8 Ubiquitin [cytoplasm] + KLMA 20151 M9 misf G6 [cytoplasm] | several | - | - | -
KLMA 20151 M9 ERAD sec Dsk2p Rad23p Png1p Uba1p complex | KLMA 20151 M9 misf G6 [cytoplasm] -> 6 N-acetyl-alpha-D-glucosamine 1-phosphate [cytoplasm] + 21 D-mannose [endoplasmic reticulum] + KLMA 20151 misfolding [cytoplasm] | several | - | - | -
KLMA 20151 M8 GNG M3GNA4G2S2 mature LDSV Arf1p Sec3p Sec5p Sec6p Sec8p Sec10p Sec15p Exo70p Exo84p Sec4p Chc1p Clc1p | H2O [cytoplasm] + GTP [cytoplasm] + KLMA 20151 M8 GNG M3GNA4G2S2 mature[Golgi] [Golgi] -> H+ [cytoplasm] + phosphate [cytoplasm] + GDP [cytoplasm] + KLMA_20151_folding [cell envelope] | several | - | - | -
r_1414_7_fwd_complex_formation | KLMA_20151_folding [cell envelope] -> r 1414 7 fwd complex [cytoplasm] | several | - | - | -
r_1414_7_rvs_complex_formation | KLMA_20151_folding [cell envelope] -> r 1414 7 rvs complex [cytoplasm] | several | - | - | -
r_1415_19_fwd_complex_formation | KLMA_20151_folding [cell envelope] -> r 1415 19 fwd complex [cytoplasm] | several | - | - | -
r_1415_19_rvs_complex_formation | KLMA_20151_folding [cell envelope] -> r 1415 19 rvs complex [cytoplasm] | several | - | - | -
r_1425_21_fwd_complex_formation | KLMA_20151_folding [cell envelope] -> r 1425 21 fwd complex [cytoplasm] | several | - | - | -
r_1425_21_rvs_complex_formation | KLMA_20151_folding [cell envelope] -> r 1425 21 rvs complex [cytoplasm] | several | - | - | -
r_1435_19_fwd_complex_formation | KLMA_20151_folding [cell envelope] -> r 1435 19 fwd complex [cytoplasm] | several | - | - | -
r_1435_19_rvs_complex_formation | KLMA_20151_folding [cell envelope] -> r 1435 19 rvs complex [cytoplasm] | several | - | - | -
r_1436_19_fwd_complex_formation | KLMA_20151_folding [cell envelope] -> r 1436 19 fwd complex [cytoplasm] | several | - | - | -
r_1436_19_rvs_complex_formation | KLMA_20151_folding [cell envelope] -> r 1436 19 rvs complex [cytoplasm] | several | - | - | -
r_1441_19_fwd_complex_formation | KLMA_20151_folding [cell envelope] -> r 1441 19 fwd complex [cytoplasm] | several | - | - | -
r_1441_19_rvs_complex_formation | KLMA_20151_folding [cell envelope] -> r 1441 19 rvs complex [cytoplasm] | several | - | - | -
r_1447_8_fwd_complex_formation | KLMA_20151_folding [cell envelope] -> r 1447 8 fwd complex [cytoplasm] | several | - | - | -
r_1447_8_rvs_complex_formation | KLMA_20151_folding [cell envelope] -> r 1447 8 rvs complex [cytoplasm] | several | - | - | -
r_1452_23_fwd_complex_formation | KLMA_20151_folding [cell envelope] -> r 1452 23 fwd complex [cytoplasm] | several | - | - | -
r_1452_23_rvs_complex_formation | KLMA_20151_folding [cell envelope] -> r 1452 23 rvs complex [cytoplasm] | several | - | - | -
r_1453_21_fwd_complex_formation | KLMA_20151_folding [cell envelope] -> r 1453 21 fwd complex [cytoplasm] | several | - | - | -
r_1453_21_rvs_complex_formation | KLMA_20151_folding [cell envelope] -> r 1453 21 rvs complex [cytoplasm] | several | - | - | -
r_1455_19_fwd_complex_formation | KLMA_20151_folding [cell envelope] -> r 1455 19 fwd complex [cytoplasm] | several | - | - | -
r_1455_19_rvs_complex_formation | KLMA_20151_folding [cell envelope] -> r 1455 19 rvs complex [cytoplasm] | several | - | - | -
r_1457_17_fwd_complex_formation | KLMA_20151_folding [cell envelope] -> r 1457 17 fwd complex [cytoplasm] | several | - | - | -
r_1457_17_rvs_complex_formation | KLMA_20151_folding [cell envelope] -> r 1457 17 rvs complex [cytoplasm] | several | - | - | -

Subsystem: Transport